One subsystem of CFT073 (PaulineGHG/aucomana), a genome-scale metabolic model of an organism or community that the file does not name: 3 reactions and 7 genes.

1. ATP:D-fructose 1-phosphotransferase
   β-D-fructofuranose + ATP -> H+ + β-D-fructofuranose 1-phosphate + ADP  (cytosol)
   Genes: c4825

2. Fructose-bisphosphate aldolase class II
   β-D-fructofuranose 1-phosphate <-> glycerone phosphate + D-glyceraldehyde  (cytosol)
   Genes: (c4483) or (c3503) or (c2623) or (c2177) or (c4284)

3. Triosephosphate isomerase
   D-glyceraldehyde 3-phosphate <-> glycerone phosphate  (cytosol)
   Genes: c4871

Subsystem: sucrose degradation V (sucrose alpha-glucosidase)